# Penicillin and cephalosporin biosynthesis - Micromonospora sp. SH-82
KEGG pathway micn00311
Organism: Micromonospora sp. SH-82 (Prokaryotes > Bacteria > Actinomycetota > Micromonospora)
Genes are placed on KEGG's reference pathway by orthology. The organism may not use every step.
Only part of this genome's gene assignments is listed here.
Class: Metabolism > Biosynthesis of other secondary metabolites

[Reactions]
- Cephalosporin C => (7R)-7-(5-Carboxy-5-oxopentanoyl)aminocephalosporinate. Cephalosporin C + H2O + Oxygen <=> (7R)-7-(5-Carboxy-5-oxopentanoyl)aminocephalosporinate + Ammonia + Hydrogen peroxide (R07400, EC 1.4.3.3). Catalysed by D-amino-acid oxidase: WHN02_24070.
